Pathway: Sulfur relay system - Chryseobacterium sp. IHB B 17019
KEGG pathway cih04122
Organism: Chryseobacterium sp. IHB B 17019 (Prokaryotes > Bacteria > Bacteroidota > Chryseobacterium)
Genes are placed on KEGG's reference pathway by orthology. The organism may not use every step.
Class: Genetic Information Processing > Folding, sorting and degradation

Interactions and regulation (reference wiring, genes placed by orthology):
Key: -> activation, -| inhibition, => induced expression, =| repressed expression, --- binding, -+- dissociation, ..> indirect effect, -/- lost interaction, ... state change.
ATE47_02735 [iscS] -> ATE47_16605 [TST]
ATE47_02735 [iscS] -> ATE47_18260 [moeB]

Genes:
ATE47_02735: cysteine desulfurase [K04487; EC 2.8.1.7]
ATE47_16605: sulfurtransferase [K01011; EC 2.8.1.1, 2.8.1.2]
ATE47_16890: tRNA-specific 2-thiouridylase [K00566; EC 2.8.1.13]
ATE47_18260: thiamine biosynthesis protein ThiF [K21029; EC 2.7.7.80]
ATE47_18225: thiamine biosynthesis protein ThiS [K03154]
